One subsystem of Clostridium difficile 630 (csbl/Jenior_CdifficileGENRE_2021), a genome-scale metabolic model of Clostridioides difficile 630: 5 reactions and 13 genes.
The model file names no subsystems; reactions are grouped by the subsystem or pathway that their identifiers have in BiGG, VMH, KEGG or MetaCyc, so a group may be only a fragment of its pathway.

- H2O + Glutathionylspermidine ⇌ GSH + Spermidine in the cytosol. gamma-L-Glutamyl-L-cysteinyl-glycine:spermidine amidase (EC 3.5.1.-, 3.5.1.78), encoded by 272563_._8_._peg_._2988 or 272563_._8_._peg_._3333.
- H2O + GSH ⇌ L-Glutamate + Cys-Gly in the cytosol. glutathione gamma-glutamylaminopeptidase (EC 2.3.2.2, 3.4.19.13), encoded by 272563_._8_._peg_._1610.
- H2O + Cys-Gly ⇌ Glycine + L-Cysteine in the cytosol. L-cysteinylglycine dipeptidase (EC 3.4.11.1, 3.4.11.2, 3.4.11.23), encoded by (272563_._8_._peg_._106 or 272563_._8_._peg_._1673) or 272563_._8_._peg_._1365 or (272563_._8_._peg_._2464 or 272563_._8_._peg_._2607 or 272563_._8_._peg_._2736).
- 2 GSH + H2S2O3 ⇌ H+ + Sulfite + Oxidized glutathione + H2S in the cytosol. Thiosulfate:thiol sulfurtransferase (EC 2.8.1.3), encoded by 272563_._8_._peg_._1344 or 272563_._8_._peg_._3176 or 272563_._8_._peg_._3846.
- 2 H2O + ATP + 5-Oxoproline → ADP + Phosphate + L-Glutamate + H+ in the cytosol. 5-oxo-L-proline amidohydrolase (ATP-hydrolysing) (EC 3.5.2.9), encoded by 272563_._8_._peg_._930.

Subsystem: Glutathione metabolism